N-glycan metabolism in Homo sapiens
Subsystem of blankName (saracardoso/Metabolic_Models), a genome-scale metabolic model of Homo sapiens. It holds 84 reactions and 69 genes.

1. MAR07274, EC 2.4.1.258
   dolichyl-phosphate-D-mannose + G00006 -> dolichyl-phosphate + G10595 + H+  (endoplasmic reticulum)
   Genes: ALG3

2. MAR07261, EC 2.4.1.256
   dolichyl-phosphate + H2O -> dolichol + Pi  (endoplasmic reticulum)
   Genes: ALG10

3. Dolichol Diffusion, Human (Uterus), EC 3.6.1.43
   dolichol [endoplasmic reticulum] <-> dolichol [cytosol]

4. MAR07263, EC 2.7.1.108
   CTP + dolichol -> CDP + dolichyl-phosphate + H+  (cytosol)
   Genes: DOLK

5. MAR07264, EC 2.7.8.15
   dolichyl-phosphate + UDP-N-acetylglucosamine -> N-acetyl-D-glucosaminyldiphosphodolichol + UMP  (cytosol)
   Genes: DPAGT1

6. MAR07265, EC 2.4.1.141
   N-acetyl-D-glucosaminyldiphosphodolichol + UDP-N-acetylglucosamine -> H+ + N,N-chitobiosyldiphosphodolichol + UDP  (cytosol)
   Genes: ALG13 or ALG14

7. MAR07266, EC 2.4.1.142
   GDP-mannose + N,N-chitobiosyldiphosphodolichol -> beta-D-mannosyldiacetylchitobiosyldiphosphodolichol + GDP + H+  (cytosol)
   Genes: ALG1

8. MAR07267, EC 2.4.1.132
   beta-D-mannosyldiacetylchitobiosyldiphosphodolichol + GDP-mannose -> alpha-D-mannosyl-beta-D-mannosyl-diacetylchitobiosyldiphosphodolichol + GDP + H+  (cytosol)
   Genes: ALG2

9. MAR07268, EC 2.4.1.257
   alpha-D-mannosyl-beta-D-mannosyl-diacetylchitobiosyldiphosphodolichol + GDP-mannose -> G00005 + GDP + H+  (cytosol)
   Genes: ALG2

10. MAR07269, EC 2.4.1.131
   G00005 + GDP-mannose -> G10526 + GDP + H+  (cytosol)
   Genes: ALG11

11. MAR07270, EC 2.4.1.131
   G10526 + GDP-mannose -> G00006 + GDP + H+  (cytosol)
   Genes: ALG11

12. MAR07271, EC 2.4.1.83
   dolichyl-phosphate + GDP-mannose -> dolichyl-phosphate-D-mannose + GDP  (cytosol)
   Genes: (DPM1 and DPM2 and DPM3) or ALG12

13. UDPglucose:Dolichyl-Phosphate Beta-D-Glucosyltransferase (Liver), EC 2.4.1.117
   dolichyl-phosphate + UDP-glucose -> UDP + dolichyl-D-glucosyl-phosphate  (cytosol)
   Genes: ALG5
   Evidence: PMID 8280060

14. Dolichyl Beta-D-Glucosyl Phosphate Flippase (Liver)
   dolichyl-D-glucosyl-phosphate [cytosol] -> dolichyl-D-glucosyl-phosphate [endoplasmic reticulum]
   Evidence: PMID 12137737

15. MAR07279, EC 2.4.1.267
   dolichyl-D-glucosyl-phosphate + G00007 -> dolichyl-phosphate + G10598 + H+  (endoplasmic reticulum)
   Genes: ALG6

16. MAR07278, EC 2.4.1.117
   dolichyl-phosphate + UDP-glucose -> dolichyl-D-glucosyl-phosphate + UDP  (endoplasmic reticulum)
   Genes: ALG5

17. MAR07280, EC 2.4.1.265
   dolichyl-D-glucosyl-phosphate + G10598 -> dolichyl-phosphate + G10599 + H+  (endoplasmic reticulum)
   Genes: ALG8

18. MAR07281, EC 2.4.1.256
   dolichyl-D-glucosyl-phosphate + G10599 -> (Glc)3 (GlcNAc)2 (Man)9 (PP-Dol)1 + dolichyl-phosphate + H+  (endoplasmic reticulum)
   Genes: ALG10 or ALG10B or ALG8

19. MAR07285, EC 2.4.99.18
   (Glc)3 (GlcNAc)2 (Man)9 (PP-Dol)1 + [protein]-L-asparagine -> (alpha-D-Glucosyl)3-(alpha-D-mannosyl)8-beta-D-mannosyl-diacetylchitobiosyl-L-asparagine (protein) + dolichyl-diphosphate + H+  (endoplasmic reticulum)
   Genes: (RPN2 and DAD1 and STT3A and RPN1 and DDOST) or (TUSC3 and RPN2 and DAD1 and STT3B and RPN1 and DDOST)

20. MAR07286, EC 3.2.1.106
   (alpha-D-Glucosyl)3-(alpha-D-mannosyl)8-beta-D-mannosyl-diacetylchitobiosyl-L-asparagine (protein) + H2O -> (alpha-D-Glucosyl)2-(alpha-D-mannosyl)8-beta-D-mannosyl-diacetylchitobiosyl-L-asparagine (protein) + glucose  (endoplasmic reticulum)
   Genes: MOGS

21. MAR07287, EC 3.2.1.84
   (alpha-D-Glucosyl)2-(alpha-D-mannosyl)8-beta-D-mannosyl-diacetylchitobiosyl-L-asparagine (protein) + H2O -> (alpha-D-Glucosyl)-(alpha-D-mannosyl)8-beta-D-mannosyl-diacetylchitobiosyl-L-asparagine (protein) + glucose  (endoplasmic reticulum)
   Genes: GANAB

22. MAR07288
   (alpha-D-Glucosyl)-(alpha-D-mannosyl)8-beta-D-mannosyl-diacetylchitobiosyl-L-asparagine (protein) + H2O -> glucosyl-(alpha-D-mannosyl)7-beta-D-mannosyl-diacetylchitobiosyl-L-asparagine, isoform C (protein) + mannose  (endoplasmic reticulum)

23. MAR07291, EC 3.2.1.113
   glucosyl-(alpha-D-mannosyl)7-beta-D-mannosyl-diacetylchitobiosyl-L-asparagine, isoform C (protein) + H2O -> glucosyl-(alpha-D-mannosyl)6-beta-D-mannosyl-diacetylchitobiosyl-L-asparagine (protein) + mannose  (endoplasmic reticulum)
   Genes: MAN1A1 or MAN1C1 or MAN1B1 or MAN1A2

24. MAR07289, EC 3.2.1.113
   (alpha-D-Glucosyl)-(alpha-D-mannosyl)8-beta-D-mannosyl-diacetylchitobiosyl-L-asparagine (protein) + H2O -> glucosyl-(alpha-D-mannosyl)7-beta-D-mannosyl-diacetylchitobiosyl-L-asparagine, isoform B (protein) + mannose  (endoplasmic reticulum)
   Genes: MAN1A1 or MAN1C1 or MAN1B1 or MAN1A2

25. MAR07292
   glucosyl-(alpha-D-mannosyl)7-beta-D-mannosyl-diacetylchitobiosyl-L-asparagine, isoform B (protein) + H2O -> glucosyl-(alpha-D-mannosyl)6-beta-D-mannosyl-diacetylchitobiosyl-L-asparagine (protein) + mannose  (endoplasmic reticulum) Closed in the default model.

26. MAR07290
   (alpha-D-Glucosyl)-(alpha-D-mannosyl)8-beta-D-mannosyl-diacetylchitobiosyl-L-asparagine (protein) + H2O -> (alpha-D-mannosyl)8-beta-D-mannosyl-diacetylchitobiosyl-L-asparagine (protein) + glucose  (endoplasmic reticulum)

27. MAR07293, EC 3.2.1.113
   (alpha-D-mannosyl)8-beta-D-mannosyl-diacetylchitobiosyl-L-asparagine (protein) + H2O -> (alpha-D-mannosyl)7-beta-D-mannosyl-diacetylchitobiosyl-L-asparagine, isoform B (protein) + mannose  (endoplasmic reticulum)
   Genes: MAN1A1 or MAN1C1 or MAN1B1 or MAN1A2

28. MAR08691
   dolichyl-diphosphate + H2O -> dolichyl-phosphate + H+ + Pi  (endoplasmic reticulum)
   Genes: DOLPP1

29. MAR08692
   dolichyl-D-glucosyl-phosphate + H2O -> dolichyl-phosphate + glucose + H+  (endoplasmic reticulum) Closed in the default model.

30. MAR07275, EC 2.4.1.259
   dolichyl-phosphate-D-mannose + G10595 -> dolichyl-phosphate + G10596 + H+  (endoplasmic reticulum)
   Genes: (DPM1 and DPM2 and DPM3) or ALG9

31. MAR07276, EC 2.4.1.260
   dolichyl-phosphate-D-mannose + G10596 -> dolichyl-phosphate + G10597 + H+  (endoplasmic reticulum)
   Genes: ALG12 or ALG3

32. MAR07277, EC 2.4.1.261
   dolichyl-phosphate-D-mannose + G10597 -> dolichyl-phosphate + G00007 + H+  (endoplasmic reticulum)
   Genes: ALG9

33. MAR07301
   (alpha-D-Glucosyl)3-(alpha-D-mannosyl)8-beta-D-mannosyl-diacetylchitobiosyl-L-asparagine (protein) + 4 H2O -> (alpha-D-mannosyl)7-beta-D-mannosyl-diacetylchitobiosyl-L-asparagine, isoform A (protein) + 3 glucose + mannose  (Golgi apparatus) Closed in the default model.

34. MAR07310, EC 3.2.1.113
   (alpha-D-mannosyl)7-beta-D-mannosyl-diacetylchitobiosyl-L-asparagine, isoform A (protein) + H2O -> (alpha-D-mannosyl)6-beta-D-mannosyl-diacetylchitobiosyl-L-asparagine (protein) (A) + mannose  (Golgi apparatus)
   Genes: MAN1A1 or MAN1C1 or MAN1B1 or MAN1A2

35. MAR07315, EC 3.2.1.113
   (alpha-D-mannosyl)6-beta-D-mannosyl-diacetylchitobiosyl-L-asparagine (protein) (A) + H2O -> (alpha-D-mannosyl)5-beta-D-mannosyl-diacetylchitobiosyl-L-asparagine (protein) (C) + mannose  (Golgi apparatus)
   Genes: MAN1A1 or MAN1C1 or MAN1B1 or MAN1A2

36. MAR07320, EC 3.2.1.113
   (alpha-D-mannosyl)5-beta-D-mannosyl-diacetylchitobiosyl-L-asparagine (protein) (C) + H2O -> (alpha-D-mannosyl)4-beta-D-mannosyl-diacetylchitobiosyl-L-asparagine (protein) + mannose  (Golgi apparatus)
   Genes: MAN1A1 or MAN1C1 or MAN1B1 or MAN1A2

37. MAR07323, EC 2.4.1.101
   (alpha-D-mannosyl)4-beta-D-mannosyl-diacetylchitobiosyl-L-asparagine (protein) + UDP-N-acetylglucosamine -> H+ + nm4masn + UDP  (Golgi apparatus)
   Genes: MGAT1

38. MAR07324, EC 3.2.1.114
   2 H2O + nm4masn -> 2 mannose + nm2masn  (Golgi apparatus)
   Genes: MAN2A1 or MAN2A2

39. MAR07325, EC 2.4.1.143
   nm2masn + UDP-N-acetylglucosamine -> H+ + n2m2masn + UDP  (Golgi apparatus)
   Genes: MGAT2

40. MAR07326, EC 2.4.1.144
   n2m2masn + UDP-N-acetylglucosamine -> H+ + n2m2nmasn + UDP  (Golgi apparatus)
   Genes: MGAT3

41. MAR07327, EC 2.4.1.145
   n2m2masn + UDP-N-acetylglucosamine -> G00020 + H+ + UDP  (Golgi apparatus)
   Genes: MGAT4A or MGAT4B or MGAT4C Closed in the default model.

42. MAR07328, EC 2.4.1.155
   G00020 + UDP-N-acetylglucosamine -> G00021 + H+ + UDP  (Golgi apparatus)
   Genes: MGAT5 Closed in the default model.

43. MAR07329, EC 2.4.1.201
   G00021 + UDP-N-acetylglucosamine -> G00022 + H+ + UDP  (Golgi apparatus)
   Genes: MGAT4C
   Evidence: PMID 10570912 Closed in the default model.

44. MAR07332, EC 2.4.1.68
   GDP-L-fucose + n2m2masn -> fn2m2masn + GDP + H+  (Golgi apparatus)
   Genes: FUT8

45. MAR07333, EC 2.4.1.38
   fn2m2masn + 2 UDP-galactose -> 2 H+ + l2fn2m2masn + 2 UDP  (Golgi apparatus)
   Genes: B4GALT1 or B4GALT2 or B4GALT5 or B4GALT3

46. MAR07334, EC 2.4.99.1
   2 CMP-N-acetylneuraminate + l2fn2m2masn -> 2 CMP + 2 H+ + PA6  (Golgi apparatus)
   Genes: ST6GAL1 or ST6GAL2 Closed in the default model.

47. MAR08693, EC 2.4.1.145
   n2m2masn + UDP-N-acetylglucosamine -> H+ + n3m2masn + UDP  (Golgi apparatus)
   Genes: MGAT4A or MGAT4B or MGAT4C Closed in the default model.

48. MAR08694, EC 2.4.1.155
   n3m2masn + UDP-N-acetylglucosamine -> H+ + n4m2masn + UDP  (Golgi apparatus)
   Genes: MGAT5 Closed in the default model.

49. MAR08695
   n4m2masn + UDP-N-acetylglucosamine -> H+ + n5m2masn + UDP  (Golgi apparatus) Closed in the default model.

50. MAR07313, EC 3.2.1.113
   (alpha-D-mannosyl)7-beta-D-mannosyl-diacetylchitobiosyl-L-asparagine, isoform A (protein) + H2O -> (alpha-D-mannosyl)6-beta-D-mannosyl-diacetylchitobiosyl-L-asparagine (protein) (C) + mannose  (Golgi apparatus)
   Genes: MAN1A1 or MAN1C1 or MAN1B1 or MAN1A2

51. MAR07319, EC 3.2.1.113
   (alpha-D-mannosyl)6-beta-D-mannosyl-diacetylchitobiosyl-L-asparagine (protein) (C) + H2O -> (alpha-D-mannosyl)5-beta-D-mannosyl-diacetylchitobiosyl-L-asparagine (protein) (C) + mannose  (Golgi apparatus)
   Genes: MAN1A1 or MAN1C1 or MAN1B1 or MAN1A2

52. MAR07302
   (alpha-D-Glucosyl)2-(alpha-D-mannosyl)8-beta-D-mannosyl-diacetylchitobiosyl-L-asparagine (protein) + 3 H2O -> (alpha-D-mannosyl)7-beta-D-mannosyl-diacetylchitobiosyl-L-asparagine, isoform A (protein) + 2 glucose + mannose  (Golgi apparatus) Closed in the default model.

53. MAR07303
   (alpha-D-Glucosyl)-(alpha-D-mannosyl)8-beta-D-mannosyl-diacetylchitobiosyl-L-asparagine (protein) + 2 H2O -> (alpha-D-mannosyl)7-beta-D-mannosyl-diacetylchitobiosyl-L-asparagine, isoform A (protein) + glucose + mannose  (Golgi apparatus) Closed in the default model.

54. MAR07304
   glucosyl-(alpha-D-mannosyl)7-beta-D-mannosyl-diacetylchitobiosyl-L-asparagine, isoform C (protein) + 2 H2O -> (alpha-D-mannosyl)6-beta-D-mannosyl-diacetylchitobiosyl-L-asparagine (protein) (C) + glucose + mannose  (Golgi apparatus) Closed in the default model.

55. MAR07305
   glucosyl-(alpha-D-mannosyl)7-beta-D-mannosyl-diacetylchitobiosyl-L-asparagine, isoform B (protein) + 2 H2O -> (alpha-D-mannosyl)6-beta-D-mannosyl-diacetylchitobiosyl-L-asparagine (protein) (B2) + glucose + mannose  (Golgi apparatus)

56. MAR07317, EC 3.2.1.113
   (alpha-D-mannosyl)6-beta-D-mannosyl-diacetylchitobiosyl-L-asparagine (protein) (B2) + H2O -> (alpha-D-mannosyl)5-beta-D-mannosyl-diacetylchitobiosyl-L-asparagine (protein) (B1) + mannose  (Golgi apparatus)
   Genes: MAN1A1 or MAN1C1 or MAN1B1 or MAN1A2

57. MAR07321, EC 3.2.1.113
   (alpha-D-mannosyl)5-beta-D-mannosyl-diacetylchitobiosyl-L-asparagine (protein) (B1) + H2O -> (alpha-D-mannosyl)4-beta-D-mannosyl-diacetylchitobiosyl-L-asparagine (protein) + mannose  (Golgi apparatus)
   Genes: MAN1A1 or MAN1C1 or MAN1B1 or MAN1A2

58. MAR07318, EC 3.2.1.113
   (alpha-D-mannosyl)6-beta-D-mannosyl-diacetylchitobiosyl-L-asparagine (protein) (B2) + H2O -> (alpha-D-mannosyl)5-beta-D-mannosyl-diacetylchitobiosyl-L-asparagine (protein) (B2) + mannose  (Golgi apparatus)
   Genes: MAN1A1 or MAN1C1 or MAN1B1 or MAN1A2

59. MAR07322, EC 3.2.1.113
   (alpha-D-mannosyl)5-beta-D-mannosyl-diacetylchitobiosyl-L-asparagine (protein) (B2) + H2O -> (alpha-D-mannosyl)4-beta-D-mannosyl-diacetylchitobiosyl-L-asparagine (protein) + mannose  (Golgi apparatus)
   Genes: MAN1A1 or MAN1C1 or MAN1B1 or MAN1A2

60. MAR07306
   glucosyl-(alpha-D-mannosyl)6-beta-D-mannosyl-diacetylchitobiosyl-L-asparagine (protein) + 2 H2O -> (alpha-D-mannosyl)5-beta-D-mannosyl-diacetylchitobiosyl-L-asparagine (protein) (B1) + glucose + mannose  (Golgi apparatus)

61. MAR07308, EC 3.2.1.113
   (alpha-D-mannosyl)8-beta-D-mannosyl-diacetylchitobiosyl-L-asparagine (protein) + H2O -> (alpha-D-mannosyl)7-beta-D-mannosyl-diacetylchitobiosyl-L-asparagine, isoform A (protein) + mannose  (Golgi apparatus)
   Genes: MAN1A1 or MAN1C1 or MAN1B1 or MAN1A2

62. MAR07309, EC 3.2.1.113
   (alpha-D-mannosyl)8-beta-D-mannosyl-diacetylchitobiosyl-L-asparagine (protein) + H2O -> (alpha-D-mannosyl)7-beta-D-mannosyl-diacetylchitobiosyl-L-asparagine, isoform C (protein) + mannose  (Golgi apparatus)
   Genes: MAN1A1 or MAN1C1 or MAN1B1 or MAN1A2

63. MAR07314, EC 3.2.1.113
   (alpha-D-mannosyl)7-beta-D-mannosyl-diacetylchitobiosyl-L-asparagine, isoform C (protein) + H2O -> (alpha-D-mannosyl)6-beta-D-mannosyl-diacetylchitobiosyl-L-asparagine (protein) (C) + mannose  (Golgi apparatus)
   Genes: MAN1A1 or MAN1C1 or MAN1B1 or MAN1A2

64. MAR07311, EC 3.2.1.113
   (alpha-D-mannosyl)7-beta-D-mannosyl-diacetylchitobiosyl-L-asparagine, isoform B (protein) + H2O -> (alpha-D-mannosyl)6-beta-D-mannosyl-diacetylchitobiosyl-L-asparagine (protein) (B1) + mannose  (Golgi apparatus)
   Genes: MAN1A1 or MAN1C1 or MAN1B1 or MAN1A2

65. MAR07316, EC 3.2.1.113
   (alpha-D-mannosyl)6-beta-D-mannosyl-diacetylchitobiosyl-L-asparagine (protein) (B1) + H2O -> (alpha-D-mannosyl)5-beta-D-mannosyl-diacetylchitobiosyl-L-asparagine (protein) (B1) + mannose  (Golgi apparatus)
   Genes: MAN1A1 or MAN1C1 or MAN1B1 or MAN1A2

66. MAR07312, EC 3.2.1.113
   (alpha-D-mannosyl)7-beta-D-mannosyl-diacetylchitobiosyl-L-asparagine, isoform B (protein) + H2O -> (alpha-D-mannosyl)6-beta-D-mannosyl-diacetylchitobiosyl-L-asparagine (protein) (B2) + mannose  (Golgi apparatus)
   Genes: MAN1A1 or MAN1C1 or MAN1B1 or MAN1A2

67. MAR07580, EC 3.2.1.51
   H2O + PA6 -> 6-deoxy-L-galactose + de-Fuc form of PA6  (extracellular)
   Genes: FUCA2 or FUCA1 Closed in the default model.

68. MAR07582, EC 3.2.1.51
   H2O + PA6 -> 6-deoxy-L-galactose + de-Fuc form of PA6  (lysosome)
   Genes: FUCA2 or FUCA1 Closed in the default model.

69. MAR07574, EC 3.5.1.26
   de-Fuc form of PA6 + H2O -> [protein]-L-asparagine + de-Fuc form of PA6 (wo peptide linkage)  (lysosome)
   Genes: AGA

70. MAR07575, EC 3.2.1.96
   de-Fuc form of PA6 (wo peptide linkage) + H2O -> de-Fuc, GlcNAc removed PA6 (wo peptide linkage) + N-acetylglucosamine  (lysosome)
   Genes: ENGASE

71. MAR07576, EC 3.4.16.5, 3.2.1.18, 3.2.1.23
   de-Fuc, GlcNAc removed PA6 (wo peptide linkage) + 2 H2O -> l2n2m2mn + 2 N-acetylneuraminate  (lysosome)
   Genes: CTSA or NEU2 or NEU3 or GLB1 or NEU4 or NEU1

72. MAR07577, EC 3.1.6.4, 3.2.1.18, 3.2.1.23, 3.4.16.5
   2 H2O + l2n2m2mn -> 2 galactose + n2m2mn  (lysosome)
   Genes: CTSA and GALNS and GLB1 and NEU1

73. MAR07578, EC 3.2.1.52
   2 H2O + n2m2mn -> (alpha-D-mannosyl)2-beta-D-mannosyl-N-acetylglucosamine + 2 N-acetylglucosamine  (lysosome)
   Genes: HEXB or HEXD or HEXA

74. MAR07428, EC 3.2.1.24
   (alpha-D-mannosyl)2-beta-D-mannosyl-N-acetylglucosamine + 2 H2O -> beta-1,4-mannose-N-acetylglucosamine + 2 mannose  (lysosome)
   Genes: MAN2B2 or MAN2B1 or MAN2C1

75. MAR07429, EC 3.2.1.25
   beta-1,4-mannose-N-acetylglucosamine + H2O -> mannose + N-acetylglucosamine  (lysosome)
   Genes: MANBA

76. MAR07585, EC 3.5.1.26
   H2O + n2m2nmasn -> [protein]-L-asparagine + n2m2nm  (lysosome)
   Genes: AGA

77. MAR07586
   H2O + n2m2nm -> n2m2nmn + N-acetylglucosamine  (lysosome)
   Genes: ENGASE

78. MAR07587, EC 3.2.1.52
   3 H2O + n2m2nmn -> (alpha-D-mannosyl)2-beta-D-mannosyl-N-acetylglucosamine + 3 N-acetylglucosamine  (lysosome)
   Genes: HEXB or HEXD or HEXA

79. MAR01532, EC 2.5.1.10
   PPi + trans,trans,cis-geranyl-geranyl-pp <-> dimethylallyl-PP + farnesyl-PP  (cytosol)
   Genes: GGPS1 or FDPS
   Evidence: PMID 9741684, 9054372

80. Farnesyltranstransferase (Trans, Trans, Cis-Geranylgeranyl Diphosphate-Generating), EC 6.3.2.17
   farnesyl-PP + isopentenyl-pPP -> PPi + trans,trans,cis-geranyl-geranyl-pp  (cytosol) Closed in the default model.

81. MAR07254, EC 2.5.1.87
   16 isopentenyl-pPP + trans,trans,cis-geranyl-geranyl-pp -> dehydrodolichol-diphosphate + 16 PPi  (cytosol)
   Genes: DHDDS

82. MAR07258
   dehydrodolichol-diphosphate + H2O -> dehydrodolichol-phosphate + H+ + Pi  (cytosol)

83. MAR07259
   dehydrodolichol-phosphate + H2O -> dehydrodolichol + Pi  (cytosol)

84. MAR07260
   dehydrodolichol + H+ + NADPH -> dolichol + NADP+  (cytosol)